One subsystem of MYb121 (Mvgnu/glyclact), a genome-scale metabolic model of an organism or community that the file does not name: 6 reactions and 2 genes.
The model file names no subsystems; reactions are grouped by the subsystem or pathway that their identifiers have in BiGG, VMH, KEGG or MetaCyc, so a group may be only a fragment of its pathway.

- Nicotinate + 0.5 O2 -> 6-Hydroxynicotinate in the cytosol. Nicotinic acid 6 Hydroxylase, encoded by IDEJOOOH_01775 and IDEJOOOH_03893. MetaNetX MNXR101859.
- 6-Hydroxynicotinate + 2 H+ + NADH + O2 -> CO2 + 2,5-Dihydroxypyridine + H2O + NAD+ in the cytosol. 6 hydroxynicotinic acid monooxygenase (EC 1.14.13.114), no gene assigned. Rhea 27333, 27334; KEGG R08764; MetaNetX MNXR95097.
- 2,5-Dihydroxypyridine + O2 -> H+ + N-Formyl maleamic acid in the cytosol. 2 5 dihydroxypyridine dioxygenase (EC 1.13.11.9), no gene assigned. Rhea 27522, 27523; KEGG R09125; MetaNetX MNXR103381.
- H2O + N-Formyl maleamic acid -> Formate + H+ + Maleamate in the cytosol. N Formyl maleate deformylase (EC 3.5.1.106), no gene assigned. Rhea 30843, 30844; KEGG R09126; MetaNetX MNXR101944.
- H2O + Maleamate -> Maleate + Ammonium in the cytosol. Pyrazinamidase (EC 3.5.1.107), no gene assigned. Rhea 27385, 27386; KEGG R03540; MetaNetX MNXR101345.
- Maleate <-> Fumarate in the cytosol. Maleate cis trans isomerase (EC 5.2.1.1), no gene assigned. Rhea 13169, 13170; KEGG R01087; MetaNetX MNXR101342.

Subsystem: Aromatic Compounds Degradation, Nicotinic acid pathway